blankName (saracardoso/Metabolic_Models): Tyrosine metabolism
Organism: Homo sapiens
53 reactions and 40 genes.

1. MAR04681, EC 4.1.1.28
   H+ + phenylalanine => CO2 + phenethylamine  (cytosol)
   Genes: DDC Closed in the default model.

2. MAR04682, EC 1.4.3.4, 1.4.3.21
   H2O + O2 + phenethylamine => H+ + H2O2 + NH3 + phenylacetaldehyde  (cytosol)
   Genes: AOC1 or MAOB or AOC3 or AOC2 or MAOA Closed in the default model.

3. MAR04683, EC 1.2.1.5, 1.2.1.39
   H2O + NAD+ + phenylacetaldehyde => 2 H+ + NADH + phenylacetate  (cytosol)
   Genes: ALDH3B1 or ALDH3A1 or ALDH3B2 or ALDH1A3
   Evidence: PMID 15230339 Closed in the default model.

4. MAR04686, EC 1.2.1.5
   2 H+ + NADPH + phenylacetate => H2O + NADP+ + phenylacetaldehyde  (cytosol)
   Genes: ALDH3B1 or ALDH3A1 or ALDH3B2 or ALDH1A3
   Evidence: PMID 17379813, 18621017 Closed in the default model.

5. Formation of Tyraminium (MAR11224)
   H+ + NADPH + O2 + phenethylamine => H2O + NADP+ + tyramine  (cytosol)
   Evidence: PMID 23683503 Closed in the default model.

6. MAR08535, EC 2.8.2.1
   PAPS + tyramine => H+ + PAP + tyramine-O-sulfate  (cytosol)
   Genes: SULT1A1 or SULT1A2 or SULT1A4 or SULT1A3 Closed in the default model.

7. Formation of Dopamine (MAR11225)
   H+ + NADPH + O2 + tyramine => dopamine + H2O + NADP+  (cytosol)
   Evidence: PMID 23683503 Closed in the default model.

8. MAR07689, EC 2.8.2.1
   dopamine + PAPS => dopamine-3-O-sulfate + H+ + PAP  (cytosol)
   Genes: SULT1A1 or SULT1A2 or SULT1A4 or SULT1A3

9. Dopamine 4-O-Sulfotransferase (MAR12001), EC 2.8.2.1
   dopamine + PAPS => H+ + PAP + Dopamine 4-O-Sulphate  (cytosol)
   Genes: SULT1A1 or SULT1A3
   Evidence: PMID 23683503

10. Dopamine 4-O-Glucuronidation (MAR12002), EC 2.4.1.17
   dopamine + UDP-glucuronate => H+ + UDP + Dopamine-4-O-Glucuronide  (cytosol)
   Genes: (CHPF and CHSY1) or CSGALNACT1 or CSGALNACT2 or CHSY3
   Evidence: PMID 19116261

11. Dopamine 3-O-Glucuronidation (MAR12003), EC 2.4.1.17
   dopamine + UDP-glucuronate => H+ + UDP + Dopamine-3-O-Glucuronide  (cytosol)
   Genes: (CHPF and CHSY1) or CSGALNACT1 or CSGALNACT2 or CHSY3
   Evidence: PMID 23683503

12. Tyrosinase: Dopamine Oxidation (MAR12004), EC 1.14.18.1
   2 dopamine + O2 => 2 dopamine-O-quinone + 2 H2O  (cytosol)
   Genes: TYR
   Evidence: PMID 10563835

13. Dopamine-O-Quinone Cysteine Addition (MAR12018)
   cysteine + dopamine-O-quinone => 5-S-Cysteinyldopamine  (cytosol)
   Evidence: PMID 9952424 Closed in the default model.

14. MAR04702, EC 4.1.1.-
   homogentisate + NADPH + O2 => CO2 + gentisate aldehyde + H2O + NADP+  (cytosol)

15. MAR04703, EC 1.2.1.29
   gentisate aldehyde + H2O + NAD+ => 2,5-dihydroxybenzoate + 2 H+ + NADH  (cytosol)
   Genes: AOX1
   Evidence: PMID 11569919, 16143537 Closed in the default model.

16. MAR04704, EC 1.2.3.1
   gentisate aldehyde + H2O + O2 => 2,5-dihydroxybenzoate + H+ + H2O2  (cytosol)
   Genes: AOX1
   Evidence: PMID 11569919, 16143537

17. MAR07701, EC 1.11.1.-, 1.6.3.1
   H+ + NADPH + O2 => H2O2 + NADP+  (cytosol)
   Genes: DUOX1 or DUOX2 Closed in the default model.

18. MAR08094
   noradrenaline + PAPS => H+ + norepinephrine sulfate + PAP  (cytosol)
   Genes: SULT1A3

19. MAR08529, EC 1.4.3.6, 1.4.3.21, 1.4.3.22
   H2O + methylamine + O2 => formaldehyde + H+ + H2O2 + NH3  (cytosol)
   Genes: AOC1 or AOC3 or AOC2 Closed in the default model.

20. MAR03935, EC 4.4.1.22
   formaldehyde + GSH <=> hydroxymethylglutathione  (cytosol)
   Genes: HMGCL

21. MAR08530, EC 1.1.1.1
   formaldehyde + GSH + NAD+ => formylglutathione + H+ + NADH  (cytosol)
   Genes: ADHFE1 or ADH6 or ADH1A or ADH7 or ADH1B or ADH5 or ADH4 or ADH1C Closed in the default model.

22. MAR08534, EC 2.8.2.1
   PAPS + triiodothyronine => 3,5,3-triiodothyronine-4-sulfate + H+ + PAP  (cytosol)
   Genes: SULT1A1 or SULT1A2 or SULT1A4 or SULT1A3 Closed in the default model.

23. MAR08537, EC 1.14.16.2
   O2 + tetrahydrobiopterin + tyrosine => 4alpha-hydroxytetrahydrobiopterin + L-dopa  (cytosol)
   Genes: TH Closed in the default model.

24. MAR08542, EC 1.14.18.1
   2 L-dopa + O2 => 2 H2O + 2 L-dopaquinone  (cytosol)
   Genes: TYR

25. MAR08541, EC 1.14.18.1
   O2 + 2 tyrosine => 2 L-dopa  (cytosol)
   Genes: TYR Closed in the default model.

26. Methylamine Oxidase (MAR01515), EC 1.4.3.6
   H2O + methylamine + O2 => formaldehyde + H2O2 + NH4+  (cytosol)
   Genes: AOC1 or AOC3 or AOC2
   Evidence: PMID 11136547, 14715500, 9131641 Closed in the default model.

27. Acetylation of Tyrosine (MAR11458), EC 2.3.1.1
   acetyl-CoA + tyrosine => CoA + H+ + N-Acetyl-Tyrosine  (mitochondria)
   Evidence: PMID 7705801, 2507878, 11005799 Closed in the default model.

28. Alternative Route for Formation of Succinylacetone, from Fumarylacetoacetate (MAR11462)
   fumarylacetoacetate + H+ + NADH => NAD+ + Succinyl-Acetoacetate  (cytosol)
   Evidence: PMID 270706, 8790725, 12052898, 16448836, 7246125, 8776026 Closed in the default model.

29. Alternative Route for Formation of Succinylacetone, from Succinyl-Acetoacetate (MAR11464)
   H+ + Succinyl-Acetoacetate => CO2 + Succinylacetone  (cytosol)
   Evidence: PMID 270706, 8790725, 12052898, 16448836, 7246125, 8776026

30. Alternative Route for Formation of Succinylacetone, from Maleylacetoacetate (MAR11463)
   4-maleylacetoacetate + H+ + NADH => NAD+ + Succinyl-Acetoacetate  (cytosol)
   Evidence: PMID 270706, 8790725, 12052898, 16448836, 7246125, 8776026

31. Formation of Vanilpyruvic Acid from Vanilalanine (MAR11467), EC 2.6.1.2
   3-O-methyldopa + AKG => glutamate + Vanilpyruvic Acid  (cytosol)
   Genes: GPT2 or GPT Closed in the default model.

32. Formation of Vanil-Lactate (MAR11468)
   H+ + NADH + Vanilpyruvic Acid => NAD+ + Vanil-Lactate  (cytosol) Closed in the default model.

33. Acetylation of 3-Methoxy-Tyrosine (MAR11470)
   acetyl-CoA + 3-O-methyldopa => CoA + H+ + N-Acetylvanilalanine  (mitochondria) Closed in the default model.

34. 3, 4-Dihydroxyphenylethanol:NADP+ Reductase (MAR12005), EC 1.1.1.2
   3,4-dihydroxyphenylacetaldehyde + H+ + NADPH => NADP+ + 3,4-Dihydroxyphenylethanol  (cytosol)
   Genes: AKR1A1
   Evidence: PMID 10797558

35. Gamma-Glutamyltransferase (MAR12014), EC 2.3.2.2
   H2O + 5-S-glutathionyl-L-dopa => glutamate + 5-S-Cysteinylglycine Dopa  (extracellular)
   Genes: GGT5
   Evidence: PMID 9195564 Closed in the default model.

36. Cysteinylglycine Dipeptidase (MAR12015)
   H2O + 5-S-Cysteinylglycine Dopa => glycine + 5-S-cysteinyldopa  (extracellular)
   Evidence: PMID 9195564 Closed in the default model.

37. MAR04685, EC 1.2.1.5, 1.2.1.39
   H2O + NAD+ + phenylacetaldehyde => 2 H+ + NADH + phenylacetate  (mitochondria)
   Genes: ALDH3B1 or ALDH3A1 or ALDH3B2 or ALDH1A3
   Evidence: PMID 15230339 Closed in the default model.

38. MAR04687, EC 1.2.1.5
   2 H+ + NADPH + phenylacetate => H2O + NADP+ + phenylacetaldehyde  (mitochondria)
   Genes: ALDH3B1 or ALDH3A1 or ALDH3B2 or ALDH1A3
   Evidence: PMID 17379813, 18621017 Closed in the default model.

39. MAR06988, EC 1.11.1.8
   2 H+ + H2O2 + 2 iodide => 2 H2O + iodine  (cytosol)
   Genes: TPO

40. MAR08543, EC 1.11.1.8
   3-iodo-L-tyrosine + iodine => 3,5-diiodo-L-tyrosine + H+ + iodide  (cytosol)
   Genes: TPO

41. MAR08544, EC 1.11.1.8
   iodine + tyrosine => 3-iodo-L-tyrosine + H+ + iodide  (cytosol)
   Genes: TPO

42. MAR08533, EC 1.14.18.1
   2 2-carboxy-2,3-dihydro-5,6-dihydroxyindole + O2 => 2 H2O + 2 L-dopachrome  (cytosol)
   Genes: TYR Closed in the default model.

43. MAR09733
   H+ + L-dopachrome => CO2 + 5,6-dihydroxyindole  (cytosol) Closed in the default model.

44. MAR09734, EC 1.14.18.1
   O2 + 2 5,6-dihydroxyindole => 2 H2O + 2 indole-5,6-quinone  (cytosol)
   Genes: TYR Closed in the default model.

45. MAR08540
   5,6-dihydroxyindole-2-carboxylate + O2 + indole-5,6-quinone => H2O + eumelanin  (cytosol) Closed in the default model.

46. RE3198C (MAR03599)
   H+ + L-dopachrome + NADH => 2-carboxy-2,3-dihydro-5,6-dihydroxyindole + NAD+  (cytosol)
   Evidence: PMID 11744399 Closed in the default model.

47. L-Dopachrome Decarboxylation (MAR12012)
   H+ + L-dopachrome => CO2 + dopaminochrome  (cytosol)
   Evidence: PMID 23683503 Closed in the default model.

48. Tyrosinase: 5, 6-Dihydroxyindole Oxygen Oxidoreductase (MAR12024), EC 1.14.18.1
   2 dopaminochrome + O2 => 2 H2O + 2 indole-5,6-quinone  (cytosol)
   Genes: TYR
   Evidence: PMID 24548101 Closed in the default model.

49. Leukoaminochrome Autoxidation (MAR12019)
   leukoaminochrome + O2 => H2O2 + 2,3-Dihydro-1H-Indole-5,6-Dione  (cytosol)
   Evidence: PMID 22966478

50. Dt-Diaphorase: NADP Quinone Oxireductase (MAR12020)
   H+ + NADPH + 2,3-Dihydro-1H-Indole-5,6-Dione => leukoaminochrome + NADP+  (cytosol)
   Genes: NQO1
   Evidence: PMID 22966478

51. Dt-Diaphorase: NAD Quinone Oxireductase (MAR12021)
   H+ + NADH + 2,3-Dihydro-1H-Indole-5,6-Dione => leukoaminochrome + NAD+  (cytosol)
   Genes: NQO1
   Evidence: PMID 22966478

52. 2, 3-Dihydro-1H-Indole-5, 6-Dione Tautomerization (MAR12022)
   2,3-Dihydro-1H-Indole-5,6-Dione => dopaminochrome  (cytosol) Closed in the default model.

53. 2, 3-Dihydro-1H-Indole-5, 6-Dione Glutathione Conjugation (MAR12023), EC 2.5.1.18
   GSH + 2,3-Dihydro-1H-Indole-5,6-Dione => 4-S-Glutathionyl-5,6-Dihydroxyindoline  (cytosol)
   Genes: GSTM2
   Evidence: PMID 24548101 Closed in the default model.

Genes: HMGCL, DDC, AOC1, MAOB, AOC3, AOC2, MAOA, ALDH3B1, ALDH3A1, ALDH3B2, ALDH1A3, AOX1, TPO, SULT1A1, SULT1A2, SULT1A4, SULT1A3, DUOX1, DUOX2, ADHFE1, ADH6, ADH1A, ADH7, ADH1B, ADH5, ADH4, ADH1C, TYR, TH, GPT2, GPT, CHPF, CHSY1, CSGALNACT1, CSGALNACT2, CHSY3, AKR1A1, GGT5, NQO1, GSTM2